Model Exported from COBRA Toolbox (davinsaviro/21soilGEMs): Furfural degradation
Organism: an organism or community that the file does not name
6 reactions and 11 genes.

reaction | equation | compartment | EC | gene rule | PMID
R10210: RXN-13098 | H2O + 2-Oxoglutaryl-CoA <-> CoA + 2-Oxoglutarate | cytoplasm | - | Cau_ji_chr_4637 or Cau_ji_chr_2663 | -
R10212: RXN-13100 | H2O + Oxygen + Furfural <-> Hydrogen peroxide + 2-Furoate | cytoplasm | - | Cau_ji_chr_3189 or Cau_ji_chr_0975 | -
R02986: 2-furoate:CoA ligase (AMP-forming) | ATP + CoA + 2-Furoate <-> Diphosphate + AMP + 2-Furoyl-CoA | cytoplasm | - | Cau_ji_chr_3392 or Cau_ji_chr_2590 or Cau_ji_chr_3190 | -
R02987: 2-furoyl-CoA:(acceptor) 5-oxidoreductase (hydroxylating) | H2O + Acceptor + 2-Furoyl-CoA <-> Reduced acceptor + S-(5-Hydroxy-2-furoyl)-CoA | cytoplasm | - | Cau_ji_chr_1021 or Cau_ji_chr_3960 | -
R10213: RXN-13093 | 2,5-Furandicarboxylate <-> CO2 + 2-Furoate | cytoplasm | - | Cau_ji_chr_4055 or Cau_ji_chr_3555 | -
R10858: 5-(hydroxymethyl)furfural:oxygen oxidoreductase | 2 H2O + 3 Oxygen + 5-Hydroxymethyl-2-furaldehyde <-> 3 Hydrogen peroxide + 2,5-Furandicarboxylate | cytoplasm | - | Cau_ji_chr_3189 or Cau_ji_chr_0975 | -